Mannan Metabolism in an organism or community that the file does not name
Subsystem of AA3 (Toepfer-Lab/C7-maize-syncom), a genome-scale metabolic model of an organism or community that the file does not name. It holds 7 reactions and 1 gene.
The model file names no subsystems; reactions are grouped by the subsystem or pathway that their identifiers have in BiGG, VMH, KEGG or MetaCyc, so a group may be only a fragment of its pathway.

reaction | equation | compartment | EC | gene rule | PMID
GALMAN4: Hydrolysis of galactomannan | Galactomannan(n=4 repeat units mannose, alpha-1,4 man) + 3 H2O → D-Galactose + 3 D-Mannose | cytosol | - | WP_099051934.1 | -
GALMAN6: Hydrolysis of galactomannan | Galactomannan(n=6 repeat units mannose, alpha-1,4 man) + 5 H2O → 2 D-Galactose + 4 D-Mannose | cytosol | - | WP_099051934.1 | -
GLCMAN4: Hydrolysis of glucomannan | Glucomannan (n=4 repeat units, glc beta-1,4 man) + 3 H2O → D-Glucose + 3 D-Mannose | cytosol | - | WP_099051934.1 | -
GLCMAN6: Hydrolysis of glucomannan | Glucomannan (n=6 repeat units, glc beta-1,4 man) + 5 H2O → 2 D-Glucose + 4 D-Mannose | cytosol | - | WP_099051934.1 | -
MANA3: Mannase | H2O + Mannotetraose → D-Mannose + Mannotriose (beta-1,4) | cytosol | - | WP_099051934.1 | -
MANA2: Mannase | H2O + Mannotriose (beta-1,4) → D-Mannose + Mannobiose (beta-1,4) | cytosol | - | WP_099051934.1 | -
MANA1: Mannase | H2O + Mannobiose (beta-1,4) → 2 D-Mannose | cytosol | - | WP_099051934.1 | -